One subsystem of BPE_RA11 (Devlin-Moyer/macaw), a genome-scale metabolic model of an organism or community that the file does not name: 5 reactions and 7 genes.

1. malate dehydrogenase (oxaloacetate-decarboxylating) (NADP+), EC 1.1.1.40
   (S)-malate + NADP+ -> CO2 + NADPH + pyruvate  (system)
   Genes: BP1064 or BP1120 or BP3456

2. alanine:2-oxoglutarate aminotransferase;alanine aminotransferase;L-alanine:2-oxoglutarate aminotransferase;alanine transaminase;glutamatemdashpyruvate aminotransferase, EC 2.6.1.2
   2-oxoglutarate + L-alanine <-> L-glutamate + pyruvate  (system)
   Genes: BP2785

3. aspartate transaminase;aspartate aminotransferase, EC 2.6.1.1
   2-oxoglutarate + L-aspartate <-> L-glutamate + oxaloacetate  (system)
   Genes: BP1185

4. carbonate dehydratase;beta-carbonic anhydrase, EC 4.2.1.1
   hydrogencarbonate + H+ <-> CO2 + H2O  (system)
   Genes: BP3425
   Evidence: PMID 2433278

5. phosphoenolpyruvate carboxylase, EC 4.1.1.31
   hydrogencarbonate + phosphoenolpyruvate -> oxaloacetate + phosphate  (system)
   Genes: BP0215

Genes: BP1064, BP1120, BP3456, BP3425, BP1185, BP0215, BP2785

Subsystem: C4 photosynthetic carbon assimilation cycle, PEPCK type